Lipopolysaccharide biosynthesis in Marvinbryantia formatexigens
Subsystem of Marvinbryantia_formatexigens_I_52_DSM_14469 (opencobra/cobratoolbox), a genome-scale metabolic model of Marvinbryantia formatexigens. It holds 3 reactions and 3 genes.

- hydrogenphosphate + Sucrose <=> D-Fructose + D-Glucose 1-phosphate in the cytosol. Glucosyltransferase IV, reversible, encoded by 478749.5.peg.582.
- CTP + 3-Deoxy-D-manno-2-octulosonate => CMP-3-deoxy-D-manno-octulosonate + Diphosphate in the cytosol. 3-deoxy-manno-octulosonate cytidylyltransferase (EC 2.7.7.38), encoded by 478749.5.peg.3786.
- dTDP-4-dehydro-6-deoxy-L-mannose(2-) + proton + Nicotinamide adenine dinucleotide phosphate - reduced <=> dTDP-L-rhamnose + Nicotinamide adenine dinucleotide phosphate in the cytosol. dTDP-4-dehydrorhamnose reductase, reversible, encoded by 478749.5.peg.2204.

Genes: 478749.5.peg.582, 478749.5.peg.3786, 478749.5.peg.2204